Organism: Mus musculus
Category: Metabolite Pathway / Metabolic
Propagated by homology from PW040924

## Reactions among these elements
1. Dihydroxyacetone phosphate + NADH => Glycerol 3-phosphate + NAD; catalyst: Glycerol-3-phosphate dehydrogenase [NAD(+)], cytoplasmic (Gpd1)
2. Isoeicosanoyl-CoA + Glycerol 3-phosphate => Coenzyme A + LysoPA(i-20:0/0:0); catalyst: Glycerol-3-phosphate acyltransferase (Gpam)
3. LysoPA(i-20:0/0:0) + Heptadecanoyl-CoA => Coenzyme A + PA(i-20:0/17:0); catalyst: 1-Acyl-sn-glycerol-3-phosphate acyltransferase (Agpat2)
4. PA(i-20:0/17:0) + Water => DG(i-20:0/17:0/0:0) + Phosphate; catalyst: Phosphatidate phosphatase (Lpin1)
5. DG(i-20:0/17:0/0:0) + Eicosanoyl-CoA => TG(i-20:0/17:0/20:0) + Coenzyme A; catalyst: Diacylglycerol O-acyltransferase

## Proteins
Glycerol-3-phosphate dehydrogenase [NAD(+)], cytoplasmic (Gpd1, P13707)

## Metabolites
Coenzyme A; DG(i-20:0/17:0/0:0); Dihydroxyacetone phosphate; Eicosanoyl-CoA; Glycerol 3-phosphate; Heptadecanoyl-CoA; Hydrogen Ion; Isoeicosanoyl-CoA; LysoPA(i-20:0/0:0); NAD; NADH; PA(i-20:0/17:0); Phosphate; TG(i-20:0/17:0/20:0); Water

## Summary
A triglyceride (TG, triacylglycerol, TAG, or triacylglyceride) is an ester derived from glycerol and three fatty acids. Triglycerides are the main constituents of body fat in humans and other animals, as well as vegetable fat. They are also present in the blood to enable the bidirectional transference of adipose fat and blood glucose from the liver, and are a major component of human skin oils. (Wikipedia) De novo biosynthesis of triglycerides is also known as the phosphatidic acid pathway, and it is mainly associated with the liver and adipose tissue. All membrane-localized enzymes are coloured dark green in the image. First, dihydroxyacetone phosphate (or glycerone phosphate) from glycolysis is used by the cytosolic enzyme glycerol-3-phosphate dehydrogenase [NAD(+)] to synthesize sn-glycerol 3-phosphate. Second, the mitochondrial outer membrane enzyme glycerol-3-phosphate acyltransferase esterifies an acyl-group to the sn-1 position of sn-glycerol 3-phosphate to form 1-acyl-sn-glycerol 3-phosphate (lysophosphatidic acid or LPA). The next three steps are localized to the endoplasmic reticulum membrane. The enzyme 1-acyl-sn-glycerol-3-phosphate acyltransferase converts LPA into phosphatidic acid (1,2-diacyl-sn-glycerol 3-phosphate) by esterifying an acyl-group to the sn-2 position of the glycerol backbone. Next, magnesium-dependent phosphatidate phosphatase catalyzes the conversion of phosphatidic acid into diacylglycerol. Last, the enzyme diacylglycerol O-acyltransferase synthesizes triacylglycerol from diacylglycerol and a fatty acyl-CoA.

## References
PMID 3027100, PMID 3755721, PMID 3015943, PMID 1721057, PMID 16682971, PMID 16141072, PMID 9299423, PMID 14656967, PMID 15367102, PMID 11792863, PMID 11138012, PMID 9789033

Pathway: De Novo Triacylglycerol Biosynthesis TG(i-20:0/17:0/20:0) (SMP0147562, PW149231)